Biosynthesis of various antibiotics - Streptomyces noursei NK660
KEGG pathway salu00998
Organism: Streptomyces noursei NK660 (Prokaryotes > Bacteria > Actinomycetota > Streptomyces)
Projected from a reference pathway through KEGG orthologs, so not all of it need apply to this organism.
Class: Metabolism > Biosynthesis of other secondary metabolites

Reactions
- Anthraniloyl-CoA => 2-Methylquinolin-4-ol. Anthraniloyl-CoA + 2 Malonyl-CoA <=> 2-Methylquinolin-4-ol + 3 CO2 + 3 CoA (R12049, EC 2.3.1.-). Catalysed by acyl carrier protein: DC74_392, DC74_7572, DC74_1194, DC74_2879, DC74_7145, DC74_621, DC74_7475.
- L-Aspartate => (2S)-2-Nitrobutanedioate. L-Aspartate + 3 NADPH + 3 H+ + 3 Oxygen <=> (2S)-2-Nitrobutanedioate + 3 NADP+ + 4 H2O (R12907, EC 1.14.13.248). Catalysed by L-aspartate N-monooxygenase (nitrosuccinate-forming): DC74_2833.
- 1-Deoxypentalenate => Pentalenate. 1-Deoxypentalenate + Reduced ferredoxin + Oxygen <=> Pentalenate + Oxidized ferredoxin + H2O (R10158, EC 1.14.15.11). Catalysed by pentalenic acid synthase: DC74_6505.
- O-Phospho-L-serine => N-[(2S)-2-Amino-2-carboxyethyl]-L-glutamate. O-Phospho-L-serine + L-Glutamate <=> N-[(2S)-2-Amino-2-carboxyethyl]-L-glutamate + Orthophosphate (R11705, EC 2.5.1.140). Catalysed by N-(2-amino-2-carboxyethyl)-L-glutamate synthase: DC74_7840, DC74_446, DC74_7940.
